32040.0 (lanl/friendlyNets): Reactions with no subsystem (part 1 of 2)
Organism: Paracidovorax konjaci
307 reactions and 248 genes.

- fa6 + ATP + CoA => AMP + fa6coa + PPi in the cytosol. FACOAL160(ISO) (EC 6.2.1.3), encoded by SFD64312.1 or SFD88974.1 or SFD82459.1 or SFD80647.1 or SFD99421.1 or SFE07101.1.
- Myristoyl-ACP + CoA <=> Myristoyl-CoA + ACP in the cytosol. [Acyl-carrier-protein] acetyltransferase, encoded by SFD35782.1 or SFD45741.1.
- Octodecanoyl-ACP + CoA + H+ <=> strcoa + ACP in the cytosol. stearyl-ACP:[acyl-carrier-protein] transferase (EC 2.3.1.3), encoded by SFD35782.1 or SFD45741.1.
- hexadecenoate + ATP + ACP => Hexadecenoyl-ACP + PPi + AMP + 2 H+ in the cytosol. acyl-[acyl-carrier-protein] synthetase  (n-C16:1) (EC 6.2.1.20), encoded by SFD35841.1 or SFE21475.1 or SFE15813.1.
- Palmitate + ATP + ACP => Palmitoyl-ACP + PPi + AMP + 2 H+ in the cytosol. palmitate-[acyl-carrier-protein] ligase (EC 6.2.1.20), encoded by SFE15813.1.
- 2 H+ + Glycerol-3-phosphate + Palmitoyl-ACP => 1-hexadecanoyl-sn-glycerol 3-phosphate + ACP in the cytosol. glycerol-3-phosphate acyltransferase (C16:0) (EC 2.3.1.15), encoded by SFD35841.1 or SFE21475.1.
- octanoate + ATP + ACP => Octanoyl-ACP + PPi + AMP + H+ in the cytosol. acyl-[acyl-carrier-protein] synthetase  (n-C8:0) (EC 6.2.1.20, 6.2.1.47), encoded by SFE15813.1.
- ddca + ATP + ACP => PPi + AMP + H+ + Dodecanoyl-ACP in the cytosol. laurate-[acyl-carrier-protein] ligase (EC 6.2.1.20), encoded by SFD35841.1 or SFE21475.1 or SFE15813.1.
- Glycerol-3-phosphate + Dodecanoyl-ACP => 1-dodecanoyl-sn-glycerol 3-phosphate + ACP in the cytosol. glycerol-3-phosphate acyltransferase (C12:0) (EC 2.3.1.15), encoded by SFD35841.1 or SFE21475.1.
- ATP + ACP + tetradecenoate => PPi + AMP + 2 H+ + Tetradecenoyl-ACP in the cytosol. acyl-[acyl-carrier-protein] synthetase  (n-C14:1) (EC 6.2.1.20), encoded by SFD35841.1 or SFE21475.1.
- Tetradecenoyl-ACP + 2 H+ + Glycerol-3-phosphate => 1-tetradec-7-enoyl-sn-glycerol 3-phosphate + ACP in the cytosol. glycerol-3-phosphate acyltransferase (C14:1) (EC 2.3.1.15), encoded by SFD35841.1 or SFE21475.1.
- 0.00280616 Siroheme + 0.0250106 core oligosaccharide lipid A + 0.00280616 Ca2+ + 0.0311453 Stearoylcardiolipin (B. subtilis) + 0.00280616 Calomide + 0.00280616 Tetrahydrofolate + 0.00280616 Ubiquinone-8 + 0.00280616 Heme + 0.00280616 Fe2+ + 0.0250106 Peptidoglycan polymer (n subunits) + 0.00280616 Menaquinone 8 + 0.00280616 Riboflavin + 0.00280616 NAD + 40.1102 ATP + 0.219088 L-Glutamate + 0.0908319 UTP + 0.00280616 FMN + 0.00280616 Spermidine + 0.00280616 CoA + 0.0311453 phosphatidylethanolamine dioctadecanoyl + 0.0311453 Phosphatidylglycerol dioctadecanoyl + 0.00280616 Sulfate + 0.427934 L-Alanine + DNA replication + 0.00280616 Mn2+ + 0.00280616 Zn2+ + 0.211073 L-Threonine + 0.00280616 10-Formyltetrahydrofolate + 0.00280616 Pyridoxal phosphate + 0.00280616 BIOT + 0.00280616 ACP + 0.246697 L-Arginine + 0.00280616 S-Adenosyl-L-methionine + 0.0157642 TTP + Protein biosynthesis + 0.135407 GTP + 0.375389 L-Leucine + 0.00280616 GSH + 0.00280616 Co2+ + 0.00280616 Cu2+ + 0.200831 L-Aspartate + 0.184355 L-Proline + 0.0841036 CTP + 0.00280616 2-Demethylmenaquinone 8 + 0.241799 L-Isoleucine + 0.219088 L-Glutamine + 0.00280616 NADP + 0.00280616 5-Methyltetrahydrofolate + 0.50987 Glycine + 0.154519 L-Phenylalanine + RNA transcription + 0.00280616 Putrescine + 0.0162769 dCTP + 0.200831 L-Asparagine + 0.127801 L-Methionine + 0.00280616 UDP-N-acetylglucosamine + 0.0157642 dATP + 0.00280616 Cl- + 0.352233 L-Valine + 0.0250106 Bactoprenyl diphosphate + 0.120677 L-Tyrosine + 0.0472019 L-Tryptophan + 0.0162769 dGTP + 0.00280616 fe3 + 0.0761465 L-Cysteine + 0.00280616 TPP + 0.0792636 L-Histidine + 35.5403 H2O + 0.00280616 FAD + 0.179456 L-Serine + 0.00280616 K+ + 0.285438 L-Lysine + 0.00280616 Mg => Biomass + 0.00280616 apo-ACP + 40 ADP + 40 H+ + 0.4846 PPi + 39.9972 Phosphate + 0.00280616 Dimethylbenzimidazole + 0.0250106 Peptidoglycan polymer (n-1 subunits) + 0.00280616 Cobinamide in the cytosol. biomass, no gene assigned.
- Peptidoglycan polymer (n-1 subunits) + Undecaprenyl-diphospho-N-acetylmuramoyl--N-acetylglucosamine-L-ala-D-glu-meso-2-6-diaminopimeloyl-D-ala-D-ala <=> Bactoprenyl diphosphate + Peptidoglycan polymer (n subunits) in the cytosol. Peptidoglycan subunit synthesis, encoded by SFE04966.1 or SFD94522.1 or SFD32830.1.
- => DNA replication in the cytosol. DNA replication, encoded by SFD64256.1 or SFD39523.1 or SFE28945.1 or (SFE05960.1 and SFE07434.1 and SFD63376.1 and SFD39683.1 and SFE05935.1 and SFE15437.1 and SFD88564.1 and SFD62304.1 and SFD46923.1 and SFE05950.1 and SFE27021.1 and SFD96527.1 and SFD53327.1).
- octadecenoate + 2-Acyl-sn-glycero-3-phosphoglycerol octadec-11-enoyl + ATP => Phosphatidylglycerol dioctadec-11-enoyl + PPi + AMP + H+ in the cytosol. 2-acyl-glycerophospho-glycerol acyltransferase (n-C18:1) (EC 2.3.1.40), encoded by SFE15813.1.
- gly-asp-L + H2O <=> L-Aspartate + Glycine in the cytosol. aminopeptidase (EC 3.4.13.18), encoded by SFE23260.1 or SFD96007.1 or SFD65486.1 or SFD77361.1 or SFD64247.1 or SFE23260.1.
- Gly-Phe + H2O <=> L-Phenylalanine + Glycine in the cytosol. Gly-Phe aminopeptidase (EC 3.4.11.2), encoded by SFE23260.1 or SFD96007.1 or SFD65486.1 or SFD77361.1 or SFD64247.1 or SFE23260.1.
- L-alanylglycine + H2O <=> Glycine + L-Alanine in the cytosol. aminopeptidase (EC 3.4.13.18), encoded by SFE23260.1 or SFD96007.1 or SFD65486.1 or SFD77361.1 or SFD64247.1 or SFE23260.1.
- Gly-Tyr + H2O <=> L-Tyrosine + Glycine in the cytosol. Gly-Try aminopeptidase (EC 3.4.11.2), encoded by SFE23260.1 or SFD96007.1 or SFD65486.1 or SFD77361.1 or SFD64247.1 or SFE23260.1.
- Gly-Gln + H2O <=> Glycine + L-Glutamine in the cytosol. aminopeptidase (EC 3.4.13.18), encoded by SFE23260.1 or SFD96007.1 or SFD65486.1 or SFD77361.1 or SFD64247.1 or SFE23260.1.
- Gly-Cys + H2O <=> Glycine + L-Cysteine in the cytosol. Gly-Cys aminopeptidase (EC 3.4.11.2), encoded by SFE23260.1 or SFD96007.1 or SFD65486.1 or SFD77361.1 or SFD64247.1 or SFE23260.1.
- gly-glu-L + H2O <=> L-Glutamate + Glycine in the cytosol. methionyl aminopeptidase, encoded by SFE23260.1 or SFD96007.1 or SFD65486.1 or SFD77361.1 or SFD64247.1 or SFE23260.1.
- 10-Formyltetrahydrofolate + ATP + L-Glutamate => 10-Formyl-THF-L-glutamate + ADP + Phosphate + H+ in the cytosol. 10-Formyltetrahydrofolate:L-glutamate ligase (ADP-forming) (EC 6.3.2.12, 6.3.2.17), encoded by SFD96234.1 and SFD96234.1.
- ala-L-glu-L + H2O <=> L-Glutamate + L-Alanine in the cytosol. methionyl aminopeptidase, encoded by SFE23260.1 or SFD96007.1 or SFD65486.1 or SFD77361.1 or SFD64247.1 or SFE23260.1.
- L-Glutamate + H+ + L-3-Cyanoalanine => gamma-Glutamyl-3-aminopropiononitrile + H2O + CO2 in the cytosol. gamma-glutamyltranspeptidase family protein (EC 2.3.2.2), encoded by SFD34434.1 or SFD39587.1 or SFD61902.1 or SFD56168.1 or SFD78494.1.
- ala-L-Thr-L + H2O <=> L-Threonine + L-Alanine in the cytosol. methionyl aminopeptidase, encoded by SFE23260.1 or SFD96007.1 or SFD65486.1 or SFD77361.1 or SFD64247.1 or SFE23260.1.
- Ala-Gln + H2O <=> L-Alanine + L-Glutamine in the cytosol. aminopeptidase (EC 3.4.13.18), encoded by SFE23260.1 or SFD96007.1 or SFD65486.1 or SFD77361.1 or SFD64247.1 or SFE23260.1.
- ala-L-asp-L + H2O <=> L-Alanine + L-Aspartate in the cytosol. aminopeptidase (EC 3.4.13.18), encoded by SFE23260.1 or SFD96007.1 or SFD65486.1 or SFD77361.1 or SFD64247.1 or SFE23260.1.
- Ala-His + H2O <=> L-Alanine + L-Histidine in the cytosol. aminopeptidase (EC 3.4.13.18), encoded by SFE23260.1 or SFD96007.1 or SFD65486.1 or SFD77361.1 or SFD64247.1 or SFE23260.1.
- met-L-ala-L + H2O + H+ <=> L-Alanine + L-Methionine in the cytosol. methionyl aminopeptidase, encoded by SFE23260.1 or SFD96007.1 or SFD65486.1 or SFD77361.1 or SFD64247.1 or SFE23260.1.
- ATP + L-Alanine + UDP-MurNAc => H2O + ADP + Phosphate + UDP-N-acetylmuramoyl-L-alanine in the cytosol. UDP-N-acetylmuramate-alanine ligase, no gene assigned.
- Gly-Met + H2O <=> Glycine + L-Methionine in the cytosol. aminopeptidase (EC 3.4.13.18), encoded by SFE23260.1 or SFD96007.1 or SFD65486.1 or SFD77361.1 or SFD64247.1 or SFE23260.1.
- Gly-Leu + H2O <=> Glycine + L-Leucine in the cytosol. Gly-Leu aminopeptidase (EC 3.4.11.2), encoded by SFE23260.1 or SFD96007.1 or SFD65486.1 or SFD77361.1 or SFD64247.1 or SFE23260.1.
- gly-asn-L + H2O <=> Glycine + L-Asparagine in the cytosol. methionyl aminopeptidase, encoded by SFE23260.1 or SFD96007.1 or SFD65486.1 or SFD77361.1 or SFD64247.1 or SFE23260.1.
- O2 + L-Phenylalanine + Tetrahydrobiopterin => 4a-Hydroxytetrahydrobiopterin + L-Tyrosine in the cytosol. L-phenylalanine,tetrahydrobiopterin:oxygen oxidoreductase(4-hydroxylating) (EC 1.14.16.1), encoded by SFD82522.1.
- 4a-Hydroxytetrahydrobiopterin <=> H2O + Dihydrobiopterin in the cytosol. 4a-hydroxytetrahydrobiopterin hydro-lyase (EC 4.2.1.96), encoded by SFE04000.1.
- GTP + Sulfate + H2O + ATP => GDP + APS + Phosphate + PPi + H+ in the cytosol. Sulfate adenyltransferase, encoded by SFD65979.1 and SFD65995.1.
- APS + trdrd => AMP + H+ + Sulfite + trdox in the cytosol. AMP,sulfite:thioredoxin-disulfide oxidoreductase(adenosine-5'-phosphosulfate-forming) (EC 1.8.4.10), encoded by SFD69851.1.
- 3-phosphoadenylylsulfate + glutaredoxin (reduced) <=> Adenosine 3-5-bisphosphate + H+ + Sulfite + glutaredoxin (oxidized) in the cytosol. phosphoadenylyl-sulfate reductase (glutaredoxin) (EC 1.8.4.8), encoded by SFD46630.1.
- H2O + Adenosine 3-5-bisphosphate => Phosphate + AMP in the cytosol. Adenosine 3',5'-bisphosphate 3'-phosphohydrolase (EC 3.1.3.7), no gene assigned.
- glutaredoxin (reduced) + UDP <=> glutaredoxin (oxidized) + H2O + dUDP in the cytosol. ribonucleoside-diphosphate reductase (UDP) (glutaredoxin), encoded by SFD46630.1.
- GDP + glutaredoxin (reduced) <=> H2O + dGDP + glutaredoxin (oxidized) in the cytosol. ribonucleoside-diphosphate reductase (GDP) (glutaredoxin), encoded by SFD46630.1.
- Peptide-L-methionine + H2O + trdox <=> Peptide-L-methionine (R)-S-oxide + trdrd in the cytosol. peptide-methionine:thioredoxin-disulfide S-oxidoreductase (EC 1.8.4.12), encoded by SFD54518.1.
- H2S2O3 + trdrd + O-Acetyl-L-serine => Acetate + Sulfite + trdox + H+ + L-Cysteine in the cytosol. O3-acetyl-L-serine:thiosulfate 2-amino-2-carboxyethyltransferase (reducing, L-cysteine-forming) (EC 2.5.1.47, 2.5.1.49), encoded by SFD86347.1.
- H2O2 + trdrd => 2 H2O + trdox in the cytosol. hydrogen peroxide reductase (thioredoxin) (EC 1.11.1.-), encoded by SFD36574.1.
- Ubiquinone-8 + FADH2 => Ubiquinol-8 + FAD + H+ in the cytosol. succinate dehyrdogenase, encoded by SFD58147.1 or SFD58127.1.
- 1-tetradecanoyl-sn-glycerol 3-phosphate + H+ + Myristoyl-ACP => 1,2-ditetradecanoyl-sn-glycerol 3-phosphate + ACP in the cytosol. 1-tetradecanoyl-sn-glycerol 3-phosphate O-acyltransferase (n-C14:0) (EC 2.3.1.51), encoded by SFD84674.1 or SFD85713.1.
- CTP + 1,2-ditetradecanoyl-sn-glycerol 3-phosphate => PPi + H+ + CDP-1,2-ditetradecanoylglycerol in the cytosol. CDP-diacylglycerol synthetase (n-C14:0) (EC 2.7.7.41), encoded by SFD85725.1 or SFD95866.1.
- CDP-1,2-ditetradecanoylglycerol + L-Serine => phosphatidylserine ditetradecanoyl + CMP + 2 H+ in the cytosol. Phosphatidylserine syntase (n-C14:0) (EC 2.7.8.8), encoded by SFD73049.1 or SFD65348.1.
- 2 H+ + phosphatidylserine ditetradecanoyl => phosphatidylethanolamine ditetradecanoyl + CO2 in the cytosol. Phosphatidylserine decarboxylase (n-C14:0) (EC 4.1.1.65), encoded by SFD54653.1.
- Glycerol-3-phosphate + CDP-1,2-ditetradecanoylglycerol <=> CMP + Phosphatidylglycerophosphate ditetradecanoyl in the cytosol. Phosphatidylglycerol synthase (n-C14:0) (EC 2.7.8.5), encoded by SFE23404.1.
- Phosphatidylglycerophosphate ditetradecanoyl + H2O => Phosphatidylglycerol ditetradecanoyl + Phosphate + H+ in the cytosol. phosphatidylglycerol phosphate phosphatase (n-C14:0) (EC 3.1.3.27), encoded by SFD77408.1.
- 12-methyl-3-hydroxy-tetra-decanoyl-ACP <=> 12-methyl-trans-tetra-dec-2-enoyl-ACP + H2O in the cytosol. 12-methyl-3-hydroxy-tetra-decanoyl-ACP hydro-lyase (EC 4.2.1.0), encoded by SFD42617.1.
- NADH + H+ + 12-methyl-trans-tetra-dec-2-enoyl-ACP => 12-methyl-tetra-decanoyl-ACP + NAD in the cytosol. 12-methyl-trans-tetra-dec-2-enoyl-ACP:NAD+ oxidoreductase (A-specific) (EC 1.3.1.0), encoded by SFD63181.1.
- tetradecenoate + 2-Acyl-sn-glycero-3-phosphoethanolamine tetradec-7-enoyl + ATP => phosphatidylethanolamine ditetradec-7-enoyl + PPi + AMP + H+ in the cytosol. 2-acyl-glycerophospho-ethanolamine acyltransferase (n-C14:1) (EC 2.3.1.40), encoded by SFE15813.1.
- Bis(5'-adenosyl) pentaphosphate + H2O <=> ATP + ADP in the cytosol. P1,P5-bis(5'-adenosyl)pentaphosphate nucleotidohydrolase (ATP-forming) (EC 3.6.1.61), encoded by SFD35050.1.
- 8-methyl-3-hydroxy-decanoyl-ACP <=> 8-methyl-trans-dec-2-enoyl-ACP + H2O in the cytosol. 8-methyl-3-hydroxy-decanoyl-ACP hydro-lyase (EC 4.2.1.0), encoded by SFD42617.1.
- NADH + H+ + 8-methyl-trans-dec-2-enoyl-ACP => 8-methyl-decanoyl-ACP + NAD in the cytosol. 8-methyl-trans-dec-2-enoyl-ACP:NAD+ oxidoreductase (A-specific) (EC 1.3.1.0), encoded by SFD63181.1.
- Tetrahydropteroyltri-L-glutamate + S-Adenosyl-L-methionine => 5-Methyltetrahydropteroyltri-L-glutamate + S-Adenosyl-homocysteine + H+ in the cytosol. Methyltransferase (EC 2.1.1.-), encoded by SFD93222.1.
- S-Adenosyl-L-methionine + 2 H+ + Cobalt-precorrin 2 <=> S-Adenosyl-homocysteine + Cobalt-precorrin 3 in the cytosol. Cobalt-precorrin-2 C(20)-methyltransferase (EC 2.1.1.151), encoded by SFD74129.1.
- trans-Aconitate + S-Adenosyl-L-methionine <=> (E)-3-(Methoxycarbonyl)pent-2-enedioate + S-Adenosyl-homocysteine in the cytosol. S-adenosyl-L-methionine:(E)-prop-1-ene-1,2,3-tricarboxylate 2'-O-methyltransferase (EC 2.1.1.144), encoded by SFD58078.1.
- 1,2-Diacyl-sn-glycerol ditetradec-7-enoyl + ATP => 1,2-ditetradec-7-enoyl-sn-glycerol 3-phosphate + ADP in the cytosol. diacylglycerol kinase (n-C14:1) (EC 2.7.1.107), encoded by SFD65225.1.
- CTP + 1,2-ditetradec-7-enoyl-sn-glycerol 3-phosphate => CDP-1,2-ditetradec-7-enoylglycerol + PPi + H+ in the cytosol. CDP-diacylglycerol synthetase (n-C14:1) (EC 2.7.7.41), encoded by SFD85725.1 or SFD95866.1.
- Glycerol-3-phosphate + CDP-1,2-ditetradec-7-enoylglycerol <=> CMP + Phosphatidylglycerophosphate ditetradec-7-enoyl in the cytosol. Phosphatidylglycerol synthase (n-C14:1) (EC 2.7.8.5), encoded by SFE23404.1.
- Phosphatidylglycerophosphate ditetradec-7-enoyl + H2O => Phosphatidylglycerol ditetradec-7-enoyl + Phosphate + H+ in the cytosol. phosphatidylglycerol phosphate phosphatase (n-C14:1) (EC 3.1.3.27), encoded by SFD77408.1.
- L-Serine + CDP-1,2-ditetradec-7-enoylglycerol => CMP + 2 H+ + phosphatidylserine ditetradec-7-enoyl in the cytosol. Phosphatidylserine syntase (n-C14:1) (EC 2.7.8.8), encoded by SFD73049.1 or SFD65348.1.
- phosphatidylserine ditetradec-7-enoyl + 2 H+ => CO2 + phosphatidylethanolamine ditetradec-7-enoyl in the cytosol. Phosphatidylserine decarboxylase (n-C14:1) (EC 4.1.1.65), encoded by SFD54653.1.
- 1,2-Dianteisoheptadecanoyl-sn-glycerol + ATP <=> 1,2-dianteisoheptadecanoyl-sn-glycerol 3-phosphate + ADP in the cytosol. anteisoheptadecanoyl-Diacylglycerol kinase (EC 2.7.1.107), encoded by SFD65225.1.
- CTP + 1,2-dianteisoheptadecanoyl-sn-glycerol 3-phosphate => PPi + H+ + CDP-1,2-dianteisoheptadecanoylglycerol in the cytosol. anteisoheptadecanoyl-phosphatidate cytidylyltransferase (EC 2.7.7.41), encoded by SFD85725.1 or SFD95866.1.
- CDP-1,2-dianteisoheptadecanoylglycerol + L-Serine => Dianteisoheptadecanoylphosphatidylserine + CMP + 2 H+ in the cytosol. anteisoheptadecanoyl-CDPdiacylglycerol-serine O-phosphatidyltransferase (EC 2.7.8.8), encoded by SFD73049.1 or SFD65348.1.
- 2 H+ + Dianteisoheptadecanoylphosphatidylserine => Dianteisoheptadecanoylphosphatidylethanolamine + CO2 in the cytosol. anteisoheptadecanoyl-phosphatidylserine decarboxylase (EC 4.1.1.65), encoded by SFD54653.1.
- Glycerol-3-phosphate + CDP-1,2-dianteisoheptadecanoylglycerol <=> CMP + Dianteisoheptadecanoylphosphatidylglycerophosphate in the cytosol. anteisoheptadecanoyl-CDPdiacylglycerol:sn-glycerol-3-phosphate 3-phosphatidyltransferase (EC 2.7.8.5), encoded by SFE23404.1.
- Dianteisoheptadecanoylphosphatidylglycerophosphate + H2O => Dianteisoheptadecanoylphosphatidylglycerol + Phosphate + H+ in the cytosol. anteisoheptadecanoyl-Phosphatidylglycerophosphate phosphohydrolase (EC 3.1.3.27), encoded by SFD77408.1.
- 5-methyl-3-hydroxy-hexanoyl-ACP <=> 5-methyl-trans-hex-2-enoyl-ACP + H2O in the cytosol. 5-methyl-3-hydroxy-hexanoyl-ACP hydro-lyase (EC 4.2.1.0), encoded by SFD95939.1 or SFD42617.1.
- NADH + H+ + 5-methyl-trans-hex-2-enoyl-ACP => 5-methyl-hexanoyl-ACP + NAD in the cytosol. 5-methyl-trans-hex-2-enoyl-ACP:NAD+ oxidoreductase (A-specific) (EC 1.3.1.0), encoded by SFD63181.1.
- Tiglyl-CoA + FADH2 => 2-Methylbutyryl-CoA + FAD + H+ in the cytosol. Branched-chain acyl-CoA dehydrogenase (EC 1.3.99.12), encoded by SFE26710.1.
- Glycerophosphoglycerol + H2O => Glycerol + H+ + Glycerol-3-phosphate in the cytosol. Glycerophosphodiester phosphodiesterase (Glycerophosphoglycerol) (EC 3.1.4.46), encoded by SFE24117.1.
- Glycerol-3-phosphate + CDP-1,2-diisopentadecanoylglycerol <=> Diisopentadecanoylphosphatidylglycerophosphate + CMP in the cytosol. isopentadecanoyl-CDPdiacylglycerol:sn-glycerol-3-phosphate 3-phosphatidyltransferase (EC 2.7.8.5), encoded by SFE23404.1.
- H2O + Diisopentadecanoylphosphatidylglycerophosphate => Diisopentadecanoylphosphatidylglycerol + Phosphate + H+ in the cytosol. isopentadecanoyl-Phosphatidylglycerophosphate phosphohydrolase (EC 3.1.3.27), encoded by SFD77408.1.
- Glycerol-3-phosphate + CDP-1,2-dianteisopentadecanoylglycerol <=> Dianteisopentadecanoylphosphatidylglycerophosphate + CMP in the cytosol. anteisopentadecanoyl-CDPdiacylglycerol:sn-glycerol-3-phosphate 3-phosphatidyltransferase (EC 2.7.8.5), encoded by SFE23404.1.
- H2O + Dianteisopentadecanoylphosphatidylglycerophosphate => Dianteisopentadecanoylphosphatidylglycerol + Phosphate + H+ in the cytosol. anteisopentadecanoyl-Phosphatidylglycerophosphate phosphohydrolase (EC 3.1.3.27), encoded by SFD77408.1.
- CDP-1,2-dihexadecanoylglycerol + Glycerol-3-phosphate <=> Phosphatidylglycerophosphate dihexadecanoyl + CMP in the cytosol. Phosphatidylglycerol synthase (n-C16:0) (EC 2.7.8.5), encoded by SFE23404.1.
- H2O + Phosphatidylglycerophosphate dihexadecanoyl => Phosphate + H+ + Phosphatidylglycerol dihexadecanoyl in the cytosol. phosphatidylglycerol phosphate phosphatase (n-C16:0) (EC 3.1.3.27), encoded by SFD77408.1.
- Phosphatidylglycerol dihexadecanoyl + applipoprotein <=> 2-Acyl-sn-glycero-3-phosphoglycerol hexadecanoyl + H+ + Lipoprotein in the cytosol. apolipoprotein N-acyltransferase (phosphatidylglycerol, periplasm), encoded by SFD42577.1.
- applipoprotein + phosphatidylethanolamine dihexadecanoyl <=> Lipoprotein + 2-Acyl-sn-glycero-3-phosphoethanolamine (n-C16:0) + H+ in the cytosol. apolipoprotein N-acyltransferase (phosphatidylethanolamine, periplasm), encoded by SFD42577.1.
- ATP + Palmitate + 2-Acyl-sn-glycero-3-phosphoethanolamine (n-C16:0) => PPi + AMP + H+ + phosphatidylethanolamine dihexadecanoyl in the cytosol. 2-acyl-glycerophospho-ethanolamine acyltransferase (n-C16:0) (EC 2.3.1.40), encoded by SFE15813.1.
- ATP + Palmitate + 2-Acyl-sn-glycero-3-phosphoglycerol hexadecanoyl => PPi + AMP + H+ + Phosphatidylglycerol dihexadecanoyl in the cytosol. 2-acyl-glycerophospho-glycerol acyltransferase (n-C16:0) (EC 2.3.1.40), encoded by SFE15813.1.
- CDP-1,2-dioctadec-11-enoylglycerol + Glycerol-3-phosphate <=> Phosphatidylglycerophosphate dioctadec-11-enoyl + CMP in the cytosol. Phosphatidylglycerol synthase (n-C18:1) (EC 2.7.8.5), encoded by SFE23404.1.
- H2O + Phosphatidylglycerophosphate dioctadec-11-enoyl => Phosphate + H+ + Phosphatidylglycerol dioctadec-11-enoyl in the cytosol. phosphatidylglycerol phosphate phosphatase (n-C18:1) (EC 3.1.3.27), encoded by SFD77408.1.
- Glycerol-3-phosphate + CDP-1,2-diisohexadecanoylglycerol <=> CMP + Diisohexadecanoylphosphatidylglycerophosphate in the cytosol. isohexadecanoyl-CDPdiacylglycerol:sn-glycerol-3-phosphate 3-phosphatidyltransferase (EC 2.7.8.5), encoded by SFE23404.1.
- Diisohexadecanoylphosphatidylglycerophosphate + H2O => Diisohexadecanoylphosphatidylglycerol + Phosphate + H+ in the cytosol. isohexadecanoyl-Phosphatidylglycerophosphate phosphohydrolase (EC 3.1.3.27), encoded by SFD77408.1.
- Glycerol-3-phosphate + Menaquinone 8 => Glycerone-phosphate + Menaquinol 8 in the cytosol. glycerol-3-phosphate dehydrogenase (menaquinone-8) (EC 1.1.99.5), encoded by SFD78940.1.
- H2O + Glycerone-phosphate => Phosphate + Glycerone in the cytosol. Glycerone phosphate phosphohydrolase (alkaline optimum) (EC 3.1.3.1, 3.1.3.2), encoded by SFE04393.1.
- Fumarate + Menaquinol 8 <=> Succinate + Menaquinone 8 in the cytosol. fumarate reductase (EC 1.3.99.1), encoded by SFD58147.1 and SFD58127.1.
- Fumarate + 2-Demethylmenaquinol 8 <=> Succinate + 2-Demethylmenaquinone 8 in the cytosol. fumarate reductase (EC 1.3.99.1), encoded by SFD58147.1 and SFD58127.1.
- 2-Demethylmenaquinone 8 + NADH + H+ => 2-Demethylmenaquinol 8 + NAD in the cytosol. quinone reductase (EC 1.6.5.2, 1.6.5.3), encoded by SFD65040.1 or SFD61272.1.
- Glycolate + 2-Demethylmenaquinone 8 => Glyoxalate + 2-Demethylmenaquinol 8 in the cytosol. Glycolate oxidase, encoded by SFD79534.1 and SFD71153.1 and SFD71115.1.
- H2O + NAD + Glyoxalate <=> Oxalate + NADH + 2 H+ in the cytosol. aldehyde dehydrogenase (glyoxylate, NAD), encoded by SFD36950.1 or SFD57933.1 or SFD63503.1 or SFD52976.1.
- Glycolate + Ubiquinone-8 <=> Glyoxalate + Ubiquinol-8 in the cytosol. Glycolate oxidase, encoded by SFD79534.1 and SFD71153.1 and SFD71115.1.
- NH3 + Glyoxalate => H2O + Iminoglycine in the cytosol. RXN-13329, no gene assigned.
- S-Adenosyl-L-methionine + 2-Demethylmenaquinone 8 => S-Adenosyl-homocysteine + H+ + Menaquinone 8 in the cytosol. S-adenosylmethione:2-demethylmenaquinone methyltransferase, no gene assigned.
- Menaquinone 8 + NADH + H+ => Menaquinol 8 + NAD in the cytosol. NADH dehydrogenase (menaquinone-8 & 0 protons) (EC 1.6.5.3), encoded by SFD65040.1 or SFD61272.1.
- S-Dihydroorotate + Menaquinone 8 => Orotate + Menaquinol 8 in the cytosol. dihydroorotic acid (menaquinone-8) (EC 1.3.3.1), encoded by SFE29043.1.
- L-Malate + Menaquinone 8 => Oxaloacetate + Menaquinol 8 in the cytosol. Malate dehydrogenase (menaquinone 8 as acceptor) (EC 1.1.99.16), encoded by SFD35472.1.
- L-threo-3-Hydroxyaspartate <=> NH3 + Oxaloacetate in the cytosol. threo-3-hydroxy-L-aspartate ammonia-lyase (EC 4.3.1.16), encoded by SFD75301.1 or SFD63673.1.
- L-Lactate + Menaquinone 8 => Pyruvate + Menaquinol 8 in the cytosol. L-Lactate dehydrogenase (menaquinone) (EC 1.1.2.3), encoded by SFE09011.1 or SFE05011.1 or SFD77492.1 or SFD82316.1.
- UTP + Pyruvate => UDP + Phosphoenolpyruvate + H+ in the cytosol. UTP:pyruvate 2-O-phosphotransferase (EC 2.7.1.40), encoded by SFD89065.1.
- Pyruvate + CTP => Phosphoenolpyruvate + H+ + CDP in the cytosol. CTP:pyruvate 2-O-phosphotransferase (EC 2.7.1.40), encoded by SFD89065.1.
- Glycolate + Menaquinone 8 => Glyoxalate + Menaquinol 8 in the cytosol. Glycolate oxidase, encoded by SFD79534.1 and SFD71153.1 and SFD71115.1.
- Glycerol-3-phosphate + CDP-1,2-dioctadecanoylglycerol <=> CMP + Phosphatidylglycerophosphate dioctadecanoyl in the cytosol. Phosphatidylglycerol synthase (n-C18:0) (EC 2.7.8.5), encoded by SFE23404.1.
- Phosphatidylglycerophosphate dioctadecanoyl + H2O => Phosphate + H+ + Phosphatidylglycerol dioctadecanoyl in the cytosol. phosphatidylglycerol phosphate phosphatase (n-C18:0) (EC 3.1.3.27), encoded by SFD77408.1.
- 2 Phosphatidylglycerol dioctadecanoyl => Glycerol + Stearoylcardiolipin (B. subtilis) in the cytosol. stearoyl-cardiolipin synthase, no gene assigned.
- Glycerophosphoserine + H2O <=> L-Serine + H+ + Glycerol-3-phosphate in the cytosol. Glycerophosphodiester phosphodiesterase (Glycerophosphoserine) (EC 3.1.4.46), encoded by SFE24117.1.
- CDP-1,2-diisohexadecanoylglycerol + L-Serine => Diisohexadecanoylphosphatidylserine + CMP + 2 H+ in the cytosol. isohexadecanoyl-CDPdiacylglycerol-serine O-phosphatidyltransferase (EC 2.7.8.8), encoded by SFD73049.1 or SFD65348.1.
- 2 H+ + Diisohexadecanoylphosphatidylserine => Diisohexadecanoylphosphatidylethanolamine + CO2 in the cytosol. isohexadecanoyl-phosphatidylserine decarboxylase (EC 4.1.1.65), encoded by SFD54653.1.
- CDP-1,2-diisotetradecanoylglycerol + L-Serine => Diisotetradecanoylphosphatidylserine + CMP + 2 H+ in the cytosol. isotetradecanoyl-CDPdiacylglycerol-serine O-phosphatidyltransferase (EC 2.7.8.8), encoded by SFD73049.1 or SFD65348.1.
- 2 H+ + Diisotetradecanoylphosphatidylserine => Diisotetradecanoylphosphatidylethanolamine + CO2 in the cytosol. isotetradecanoyl-phosphatidylserine decarboxylase (EC 4.1.1.65), encoded by SFD54653.1.
- CDP-1,2-dihexadec-9-enoylglycerol + L-Serine => phosphatidylserine dihexadec-9-enoyl + CMP + 2 H+ in the cytosol. Phosphatidylserine syntase (n-C16:1) (EC 2.7.8.8), encoded by SFD73049.1 or SFD65348.1.
- 2 H+ + phosphatidylserine dihexadec-9-enoyl => phosphatidylethanolamine dihexadec-9enoyl + CO2 in the cytosol. Phosphatidylserine decarboxylase (n-C16:1) (EC 4.1.1.65), encoded by SFD54653.1.
- CDP-1,2-dianteisopentadecanoylglycerol + L-Serine => Dianteisopentadecanoylphosphatidylserine + CMP + 2 H+ in the cytosol. anteisopentadecanoyl-CDPdiacylglycerol-serine O-phosphatidyltransferase (EC 2.7.8.8), encoded by SFD73049.1 or SFD65348.1.
- 2 H+ + Dianteisopentadecanoylphosphatidylserine => Dianteisopentadecanoylphosphatidylethanolamine + CO2 in the cytosol. anteisopentadecanoyl-phosphatidylserine decarboxylase (EC 4.1.1.65), encoded by SFD54653.1.
- L-Serine + CDP-1,2-dioctadecanoylglycerol => CMP + 2 H+ + phosphatidylserine dioctadecanoyl in the cytosol. Phosphatidylserine syntase (n-C18:0) (EC 2.7.8.8), encoded by SFD73049.1 or SFD65348.1.
- phosphatidylserine dioctadecanoyl + 2 H+ => CO2 + phosphatidylethanolamine dioctadecanoyl in the cytosol. Phosphatidylserine decarboxylase (n-C18:0) (EC 4.1.1.65), encoded by SFD54653.1.
- L-Serine + CDP-1,2-didodecanoylglycerol => CMP + 2 H+ + phosphatidylserine didodecanoyl in the cytosol. Phosphatidylserine syntase (n-C12:0) (EC 2.7.8.8), encoded by SFD73049.1 or SFD65348.1.
- phosphatidylserine didodecanoyl + 2 H+ => phosphatidylethanolamine didodecanoyl + CO2 in the cytosol. Phosphatidylserine decarboxylase (n-C12:0) (EC 4.1.1.65), encoded by SFD54653.1.
- L-Serine + CDP-1,2-diisopentadecanoylglycerol => CMP + 2 H+ + Diisopentadecanoylphosphatidylserine in the cytosol. isopentadecanoyl-CDPdiacylglycerol-serine O-phosphatidyltransferase (EC 2.7.8.8), encoded by SFD73049.1 or SFD65348.1.
- Diisopentadecanoylphosphatidylserine + 2 H+ => Diisopentadecanoylphosphatidylethanolamine + CO2 in the cytosol. isopentadecanoyl-phosphatidylserine decarboxylase (EC 4.1.1.65), encoded by SFD54653.1.
- CDP-1,2-diisoheptadecanoylglycerol + L-Serine => Diisoheptadecanoylphosphatidylserine + CMP + 2 H+ in the cytosol. isoheptadecanoyl-CDPdiacylglycerol-serine O-phosphatidyltransferase (EC 2.7.8.8), encoded by SFD73049.1 or SFD65348.1.
- 2 H+ + Diisoheptadecanoylphosphatidylserine => Diisoheptadecanoylphosphatidylethanolamine + CO2 in the cytosol. isoheptadecanoyl-phosphatidylserine decarboxylase (EC 4.1.1.65), encoded by SFD54653.1.
- L-Serine + CDP-1,2-dioctadec-11-enoylglycerol => phosphatidylserine dioctadec-11-enoyl + CMP + 2 H+ in the cytosol. Phosphatidylserine syntase (n-C18:1) (EC 2.7.8.8), encoded by SFD73049.1 or SFD65348.1.
- 2 H+ + phosphatidylserine dioctadec-11-enoyl => CO2 + phosphatidylethanolamine dioctadec-11-enoyl in the cytosol. Phosphatidylserine decarboxylase (n-C18:1) (EC 4.1.1.65), encoded by SFD54653.1.
- L-Serine + CDP-1,2-dihexadecanoylglycerol => CMP + 2 H+ + phosphatidylserine dihexadecanoyl in the cytosol. Phosphatidylserine syntase (n-C16:0) (EC 2.7.8.8), encoded by SFD73049.1 or SFD65348.1.
- phosphatidylserine dihexadecanoyl + 2 H+ => CO2 + phosphatidylethanolamine dihexadecanoyl in the cytosol. Phosphatidylserine decarboxylase (n-C16:0) (EC 4.1.1.65), encoded by SFD54653.1.
- Glycerol-3-phosphate + CDP-1,2-diisoheptadecanoylglycerol <=> CMP + Diisoheptadecanoylphosphatidylglycerophosphate in the cytosol. isoheptadecanoyl-CDPdiacylglycerol:sn-glycerol-3-phosphate 3-phosphatidyltransferase (EC 2.7.8.5), encoded by SFE23404.1.
- Diisoheptadecanoylphosphatidylglycerophosphate + H2O => Diisoheptadecanoylphosphatidylglycerol + Phosphate + H+ in the cytosol. isoheptadecanoyl-Phosphatidylglycerophosphate phosphohydrolase (EC 3.1.3.27), encoded by SFD77408.1.
- Glycerol-3-phosphate + CDP-1,2-diisotetradecanoylglycerol <=> CMP + Diisotetradecanoylphosphatidylglycerophosphate in the cytosol. isotetradecanoyl-CDPdiacylglycerol:sn-glycerol-3-phosphate 3-phosphatidyltransferase (EC 2.7.8.5), encoded by SFE23404.1.
- Diisotetradecanoylphosphatidylglycerophosphate + H2O => Diisotetradecanoylphosphatidylglycerol + Phosphate + H+ in the cytosol. isotetradecanoyl-Phosphatidylglycerophosphate phosphohydrolase (EC 3.1.3.27), encoded by SFD77408.1.
- Glycerol-3-phosphate + CDP-1,2-didodecanoylglycerol <=> CMP + Phosphatidylglycerophosphate didodecanoyl in the cytosol. Phosphatidylglycerol synthase (n-C12:0) (EC 2.7.8.5), encoded by SFE23404.1.
- Phosphatidylglycerophosphate didodecanoyl + H2O => Phosphatidylglycerol didodecanoyl + Phosphate + H+ in the cytosol. phosphatidylglycerol phosphate phosphatase (n-C14:0) (EC 3.1.3.27), encoded by SFD77408.1.
- Glycerol-3-phosphate + CDP-1,2-dihexadec-9-enoylglycerol <=> CMP + Phosphatidylglycerophosphate dihexadec-9-enoyl in the cytosol. Phosphatidylglycerol synthase (n-C16:1) (EC 2.7.8.5), encoded by SFE23404.1.
- Phosphatidylglycerophosphate dihexadec-9-enoyl + H2O => Phosphatidylglycerol dihexadec-9-enoyl + Phosphate + H+ in the cytosol. phosphatidylglycerol phosphate phosphatase (n-C16:1) (EC 3.1.3.27), encoded by SFD77408.1.
- FMNH2 + Sulfoacetate + O2 => Glyoxalate + FMN + H2O + H+ + Sulfite in the cytosol. FMNH2-dependent monooxygenase (sulfoacetate), encoded by SFD85060.1 or SFD66161.1.
- D-O-Phosphoserine + H2O => D-Serine + Phosphate in the cytosol. D-O-Phosphoserine phosphohydrolase (EC 3.1.3.3), encoded by SFD54926.1.
- 7-methyl-3-hydroxy-octanoyl-ACP <=> H2O + 7-methyl-trans-oct-2-enoyl-ACP in the cytosol. 7-methyl-3-hydroxy-octanoyl-ACP hydro-lyase (EC 4.2.1.0), encoded by SFD95939.1 or SFD42617.1.
- NADH + 7-methyl-trans-oct-2-enoyl-ACP + H+ => NAD + 7-methyl-octanoyl-ACP in the cytosol. 7-methyl-trans-oct-2-enoyl-ACP:NAD+ oxidoreductase (A-specific) (EC 1.3.1.0), encoded by SFD63181.1.
- Selenomethionine + H2O + ATP => Se-Adenosylselenomethionine + Phosphate + PPi + H+ in the cytosol. ATP:L-selenomethione S-adenosyltransferase (EC 2.5.1.6), encoded by SFD32669.1.
- O2 + L-Malate => H2O2 + Oxaloacetate in the cytosol. (S)-Malate:oxygen oxidoreductase (EC 1.1.3.3), encoded by SFD35472.1.
- TTP + NAD => dTDP + NADP + H+ in the cytosol. NAD kinase (dTTP) (EC 2.7.1.23), encoded by SFE30179.1.
- Palmitoyllipoteichoic acid (n=24), linked, unsubstituted + 24 UDP-N-acetylglucosamine <=> Palmitoyllipoteichoic acid (n=24), linked, N-acetyl-D-glucosamine + 24 UDP in the cytosol. palmitoyl-lipoteichoic acid synthesis (n=24), linked, N-acetylglucosamine substituted (EC 2.7.8.-), encoded by SFD43253.1.
- gly-pro-L + H2O => L-Proline + Glycine in the cytosol. methionyl aminopeptidase, encoded by SFE23260.1 or SFD96007.1 or SFD65486.1 or SFD77361.1 or SFD64247.1 or SFE23260.1.
- L-Proline + Ubiquinone-8 => H+ + 1-Pyrroline-5-carboxylate + Ubiquinol-8 in the cytosol. proline oxidase (EC 1.5.1.2), encoded by SFD97186.1.
- fa4 + ATP + CoA => fa4coa + PPi + AMP in the cytosol. FACOAL150(anteiso) (EC 6.2.1.3), encoded by SFD64312.1 or SFD88974.1 or SFD82459.1 or SFD80647.1 or SFD99421.1 or SFE07101.1.
- N-Acetyl-D-glucosamine(anhydrous)N-Acetylmuramyl-tetrapeptide + H2O <=> N-Acetyl-D-glucosamine + 1,6-anhydrous-N-Acetylmuramyl-tetrapeptide in the cytosol. N-Acetyl-D-glucosamine(anhydrous)N-Acetylmuramyl-tetrapeptide beta -1,4-N-acetylglucosaminidase, encoded by SFD36058.1.
- H2O + 1,6-anhydrous-N-Acetylmuramyl-tetrapeptide <=> L-alanine-D-glutamate-meso-2,6-diaminoheptanedioate-D-alanine + 1,6-anhydrous-N-Acetylmuramate in the cytosol. anhydrous-N-Acetylmuramyl-tetrapeptide amidase, encoded by SFD37935.1 or SFD47997.1 or SFD85348.1 or SFD47997.1.
- UDP-MurNAc + L-alanine-D-glutamate-meso-2,6-diaminoheptanedioate-D-alanine + ATP => UDP-N-acetylmuramoyl-L-alanyl-D-gamma-glutamyl-meso-2,6-diaminopimelate-D-alanine + ADP + Phosphate + H+ in the cytosol. UDP-N-acetylmuramate:L-alanyl-gamma-D-glutamyl-meso-diaminopimelate-D-alanine ligase, encoded by SFD85486.1.